A KEGG organism pathway
Organism: Marinobacter nauticus ATCC 49840 (Prokaryotes > Bacteria > other Gammaproteobacteria > Marinobacter) (part 1 of 3)
The steps and any description are KEGG's general ones. This genome's genes are matched to them by orthology.

Reaction sequence 1
1. Pyruvate <=> (S)-2-Acetolactate. (S)-2-Acetolactate + CO2 <=> 2 Pyruvate (R00226, EC 2.2.1.6). Catalysed by acetolactate synthase I/II/III large subunit: ilvI (MARHY0754), MARHY0901, ilvG (MARHY1178), alsS (MARHY3231); acetolactate synthase I/III small subunit: ilvH (MARHY0755); acetolactate synthase II small subunit: ilvM (MARHY1177).
2. (S)-2-Acetolactate <=> 3-Hydroxy-3-methyl-2-oxobutanoic acid (R05071, EC 1.1.1.86). Catalysed by ketol-acid reductoisomerase: ilvC (MARHY0756).
3. 3-Hydroxy-3-methyl-2-oxobutanoic acid <=> (R)-2,3-Dihydroxy-3-methylbutanoate. (R)-2,3-Dihydroxy-3-methylbutanoate + NADP+ <=> 3-Hydroxy-3-methyl-2-oxobutanoic acid + NADPH + H+ (R04440, EC 1.1.1.86). Catalysed by ketol-acid reductoisomerase: ilvC.
  Alternative to steps 2-3: (S)-2-Acetolactate => (R)-2,3-Dihydroxy-3-methylbutanoate. (R)-2,3-Dihydroxy-3-methylbutanoate + NADP+ <=> (S)-2-Acetolactate + NADPH + H+ (R04439, EC 1.1.1.86). Catalysed by ketol-acid reductoisomerase: ilvC.
4. (R)-2,3-Dihydroxy-3-methylbutanoate <=> 3-Methyl-2-oxobutanoic acid. (R)-2,3-Dihydroxy-3-methylbutanoate <=> 3-Methyl-2-oxobutanoic acid + H2O (R04441, EC 4.2.1.9). Catalysed by dihydroxy-acid dehydratase: ilvD (MARHY0823), ilvD (MARHY1176).
5. 3-Methyl-2-oxobutanoic acid <=> L-Valine. L-Valine + 2-Oxoglutarate <=> 3-Methyl-2-oxobutanoic acid + L-Glutamate (R01214, EC 2.6.1.42). Catalysed by branched-chain amino acid aminotransferase: ilvE (MARHY0644).
6. New starting compound: 2-Oxobutanoate <=> (S)-2-Aceto-2-hydroxybutanoate. Pyruvate + 2-Oxobutanoate <=> (S)-2-Aceto-2-hydroxybutanoate + CO2 (R08648, EC 2.2.1.6). Catalysed by acetolactate synthase I/II/III large subunit: ilvI, MARHY0901, ilvG, alsS; acetolactate synthase I/III small subunit: ilvH; acetolactate synthase II small subunit: ilvM.
7. (S)-2-Aceto-2-hydroxybutanoate <=> (R)-3-Hydroxy-3-methyl-2-oxopentanoate (R05069, EC 1.1.1.86). Catalysed by ketol-acid reductoisomerase: ilvC.
8. (R)-3-Hydroxy-3-methyl-2-oxopentanoate <=> (R)-2,3-Dihydroxy-3-methylpentanoate. (R)-2,3-Dihydroxy-3-methylpentanoate + NADP+ <=> (R)-3-Hydroxy-3-methyl-2-oxopentanoate + NADPH + H+ (R05068, EC 1.1.1.86). Catalysed by ketol-acid reductoisomerase: ilvC.
9. (R)-2,3-Dihydroxy-3-methylpentanoate <=> (S)-3-Methyl-2-oxopentanoic acid. (R)-2,3-Dihydroxy-3-methylpentanoate <=> (S)-3-Methyl-2-oxopentanoic acid + H2O (R05070, EC 4.2.1.9). Catalysed by dihydroxy-acid dehydratase: ilvD.
10. (S)-3-Methyl-2-oxopentanoic acid <=> L-Isoleucine. L-Isoleucine + 2-Oxoglutarate <=> (S)-3-Methyl-2-oxopentanoic acid + L-Glutamate (R02199, EC 2.6.1.42). Catalysed by branched-chain amino acid aminotransferase: ilvE.

Reaction sequence 2
1. L-Glutamate <=> L-Glutamyl-tRNA(Glu). tRNA(Glu) + L-Glutamate + ATP <=> L-Glutamyl-tRNA(Glu) + Diphosphate + AMP (R05578, EC 6.1.1.17). Catalysed by glutamyl-tRNA synthetase: gltX (MARHY1411).
2. L-Glutamyl-tRNA(Glu) <=> (S)-4-Amino-5-oxopentanoate. L-Glutamyl-tRNA(Glu) + NADPH + H+ <=> (S)-4-Amino-5-oxopentanoate + tRNA(Glu) + NADP+ (R04109, EC 1.2.1.70). Catalysed by glutamyl-tRNA reductase: hemA (MARHY0881).
3. (S)-4-Amino-5-oxopentanoate <=> 5-Aminolevulinate. 5-Aminolevulinate <=> (S)-4-Amino-5-oxopentanoate (R02272, EC 5.4.3.8). Catalysed by glutamate-1-semialdehyde 2,1-aminomutase: hemL (MARHY0541).
4. 5-Aminolevulinate <=> Porphobilinogen. 2 5-Aminolevulinate <=> Porphobilinogen + 2 H2O (R00036, EC 4.2.1.24). Catalysed by porphobilinogen synthase: hemB (MARHY3480).
5. Porphobilinogen <=> Hydroxymethylbilane. 4 Porphobilinogen + H2O <=> Hydroxymethylbilane + 4 Ammonia (R00084, EC 2.5.1.61). Catalysed by hydroxymethylbilane synthase: hemC (MARHY0397).
6. Hydroxymethylbilane <=> Uroporphyrinogen III. Hydroxymethylbilane <=> Uroporphyrinogen III + H2O (R03165, EC 4.2.1.75). Catalysed by uroporphyrinogen-III synthase: hemD (MARHY0396).
7. Uroporphyrinogen III <=> Coproporphyrinogen III. Uroporphyrinogen III <=> Coproporphyrinogen III + 4 CO2 (R03197, EC 4.1.1.37). Catalysed by uroporphyrinogen decarboxylase: hemE (MARHY0707).
8. Coproporphyrinogen III <=> Protoporphyrinogen IX. Coproporphyrinogen III + Oxygen <=> Protoporphyrinogen IX + 2 CO2 + 2 H2O (R03220, EC 1.3.3.3). Catalysed by coproporphyrinogen III oxidase: hemF (MARHY0033). Alternatively: Coproporphyrinogen III + 2 S-Adenosyl-L-methionine <=> Protoporphyrinogen IX + 2 CO2 + 2 L-Methionine + 2 5'-Deoxyadenosine (R06895, EC 1.3.98.3). Catalysed by oxygen-independent coproporphyrinogen III oxidase: hemN (MARHY3039).
9. Protoporphyrinogen IX => Protoporphyrin. Protoporphyrinogen IX + 3 Acceptor <=> Protoporphyrin + 3 Reduced acceptor (R12605, EC 1.3.99.-). Catalysed by protoporphyrinogen IX oxidase: conserved hypothetical protein (MARHY0544).
10. Protoporphyrin <=> Heme. Protoporphyrin + Fe2+ <=> Heme + 2 H+ (R00310, EC 4.98.1.1). Catalysed by protoporphyrin/coproporphyrin ferrochelatase: hemH (MARHY1775).

Reaction sequence 3 (genes listed for only part of it)
1. 5-Phospho-alpha-D-ribose 1-diphosphate <=> 1-(5-Phospho-D-ribosyl)-ATP. 1-(5-Phospho-D-ribosyl)-ATP + Diphosphate <=> ATP + 5-Phospho-alpha-D-ribose 1-diphosphate (R01071, EC 2.4.2.17). Catalysed by ATP phosphoribosyltransferase: hisG (MARHY2586); ATP phosphoribosyltransferase regulatory subunit: hisZ (MARHY2653).
2. 1-(5-Phospho-D-ribosyl)-ATP <=> Phosphoribosyl-AMP. 1-(5-Phospho-D-ribosyl)-ATP + H2O <=> Phosphoribosyl-AMP + Diphosphate (R04035, EC 3.6.1.31). Catalysed by phosphoribosyl-ATP pyrophosphohydrolase: hisE (MARHY3298).
3. Phosphoribosyl-AMP <=> 5-(5-Phospho-D-ribosylaminoformimino)-1-(5-phosphoribosyl)-imidazole-4-carboxamide. Phosphoribosyl-AMP + H2O <=> 5-(5-Phospho-D-ribosylaminoformimino)-1-(5-phosphoribosyl)-imidazole-4-carboxamide (R04037, EC 3.5.4.19). Catalysed by phosphoribosyl-AMP cyclohydrolase: hisI (MARHY3297).
4. 5-(5-Phospho-D-ribosylaminoformimino)-1-(5-phosphoribosyl)-imidazole-4-carboxamide <=> N-(5'-Phospho-D-1'-ribulosylformimino)-5-amino-1-(5''-phospho-D-ribosyl)-4-imidazolecarboxamide (R04640, EC 5.3.1.16). Catalysed by phosphoribosylformimino-5-aminoimidazole carboxamide ribotide isomerase: hisA (MARHY3111).
5. N-(5'-Phospho-D-1'-ribulosylformimino)-5-amino-1-(5''-phospho-D-ribosyl)-4-imidazolecarboxamide <=> D-erythro-1-(Imidazol-4-yl)glycerol 3-phosphate. N-(5'-Phospho-D-1'-ribulosylformimino)-5-amino-1-(5''-phospho-D-ribosyl)-4-imidazolecarboxamide + L-Glutamine <=> D-erythro-1-(Imidazol-4-yl)glycerol 3-phosphate + 1-(5'-Phosphoribosyl)-5-amino-4-imidazolecarboxamide + L-Glutamate (R04558, EC 4.3.2.10). Catalysed by imidazole glycerol-phosphate synthase subunit HisF: hisF (MARHY3110); imidazole glycerol-phosphate synthase subunit HisH: hisH (MARHY3112).
6. D-erythro-1-(Imidazol-4-yl)glycerol 3-phosphate <=> 3-(Imidazol-4-yl)-2-oxopropyl phosphate. D-erythro-1-(Imidazol-4-yl)glycerol 3-phosphate <=> 3-(Imidazol-4-yl)-2-oxopropyl phosphate + H2O (R03457, EC 4.2.1.19). Catalysed by imidazoleglycerol-phosphate dehydratase: hisB (MARHY3113).
7. 3-(Imidazol-4-yl)-2-oxopropyl phosphate <=> L-Histidinol phosphate. L-Histidinol phosphate + 2-Oxoglutarate <=> 3-(Imidazol-4-yl)-2-oxopropyl phosphate + L-Glutamate (R03243, EC 2.6.1.9). Catalysed by histidinol-phosphate aminotransferase: MARHY2257, hisC (MARHY2584).
8. L-Histidinol phosphate <=> L-Histidinol. Reaction R03013. No gene is listed for this step.
9. L-Histidinol <=> L-Histidinal. L-Histidinol + NAD+ <=> L-Histidinal + NADH + H+ (R03012, EC 1.1.1.23). Catalysed by histidinol dehydrogenase: hisD (MARHY2585).
10. L-Histidinal <=> L-Histidine. L-Histidinal + H2O + NAD+ <=> L-Histidine + NADH + H+ (R01163, EC 1.1.1.23). Catalysed by histidinol dehydrogenase: hisD.

Reaction sequence 4
1. Chorismate <=> 4-Hydroxybenzoate. 4-Hydroxybenzoate + Pyruvate <=> Chorismate (R01302, EC 4.1.3.40). Catalysed by chorismate lyase: ubiC (MARHY3497).
2. 4-Hydroxybenzoate + all-trans-Polyprenyl diphosphate <=> 4-Hydroxy-3-polyprenylbenzoate. all-trans-Polyprenyl diphosphate + 4-Hydroxybenzoate <=> 4-Hydroxy-3-polyprenylbenzoate + Diphosphate (R05000, EC 2.5.1.39). Catalysed by 4-hydroxybenzoate polyprenyltransferase: ubiA (MARHY3498).
3. 4-Hydroxy-3-polyprenylbenzoate <=> 2-Polyprenylphenol. 2-Polyprenylphenol + CO2 <=> 4-Hydroxy-3-polyprenylbenzoate (R04985, EC 4.1.1.98). Catalysed by 4-hydroxy-3-polyprenylbenzoate decarboxylase: ubiD (MARHY0392); flavin prenyltransferase: MARHY0847.
4. 2-Polyprenylphenol <=> 2-Polyprenyl-6-hydroxyphenol. 2-Polyprenylphenol + NADPH + H+ + Oxygen <=> 2-Polyprenyl-6-hydroxyphenol + NADP+ + H2O (R08768, EC 1.14.13.240). Catalysed by 2-polyprenylphenol 6-hydroxylase: MARHY3304.
5. 2-Polyprenyl-6-hydroxyphenol <=> 2-Polyprenyl-6-methoxyphenol. 2-Polyprenyl-6-hydroxyphenol + S-Adenosyl-L-methionine <=> 2-Polyprenyl-6-methoxyphenol + S-Adenosyl-L-homocysteine (R08769, EC 2.1.1.222). Catalysed by 2-polyprenyl-6-hydroxyphenyl methylase / 3-demethylubiquinone-9 3-methyltransferase: ubiG (MARHY2416).
6. 2-Polyprenyl-6-methoxyphenol <=> 2-Methoxy-6-all-trans-polyprenyl-1,4-benzoquinol. 2-Polyprenyl-6-methoxyphenol + Oxygen <=> 2-Methoxy-6-all-trans-polyprenyl-1,4-benzoquinol + H2O (R12658, EC 1.14.13.-). Catalysed by 2-octaprenyl-6-methoxyphenol hydroxylase: ubiH (MARHY3305).
7. 2-Methoxy-6-all-trans-polyprenyl-1,4-benzoquinol <=> 5-Methoxy-2-methyl-3-(all-trans-polyprenyl)benzene-1,4-diol. S-Adenosyl-L-methionine + 2-Methoxy-6-all-trans-polyprenyl-1,4-benzoquinol <=> S-Adenosyl-L-homocysteine + 5-Methoxy-2-methyl-3-(all-trans-polyprenyl)benzene-1,4-diol (R09737, EC 2.1.1.201). Catalysed by demethylmenaquinone methyltransferase / 2-methoxy-6-polyprenyl-1,4-benzoquinol methylase: ubiE (MARHY3294).
8. 5-Methoxy-2-methyl-3-(all-trans-polyprenyl)benzene-1,4-diol <=> 3-Demethylubiquinol. 5-Methoxy-2-methyl-3-(all-trans-polyprenyl)benzene-1,4-diol + Reduced acceptor + Oxygen <=> 3-Demethylubiquinol + Acceptor + H2O (R12067, EC 1.14.99.60). Catalysed by 3-demethoxyubiquinol 3-hydroxylase: ubiF (MARHY3528).
9. 3-Demethylubiquinol <=> Ubiquinol. S-Adenosyl-L-methionine + 3-Demethylubiquinol <=> S-Adenosyl-L-homocysteine + Ubiquinol (R12657, EC 2.1.1.64). Catalysed by 2-polyprenyl-6-hydroxyphenyl methylase / 3-demethylubiquinone-9 3-methyltransferase: ubiG.

Reaction sequence 5
1. L-Glutamyl-tRNA(Glu) <=> (S)-4-Amino-5-oxopentanoate. Reaction R04109 (hemA), as in step 2 of reaction sequence 2.
2. (S)-4-Amino-5-oxopentanoate <=> 5-Aminolevulinate. Reaction R02272 (hemL), as in step 3 of reaction sequence 2.
3. 5-Aminolevulinate <=> Porphobilinogen. Reaction R00036 (hemB), as in step 4 of reaction sequence 2.
4. Porphobilinogen <=> Hydroxymethylbilane. Reaction R00084 (hemC), as in step 5 of reaction sequence 2.
5. Hydroxymethylbilane <=> Uroporphyrinogen III. Reaction R03165 (hemD), as in step 6 of reaction sequence 2.
6. Uroporphyrinogen III <=> Precorrin 2. 2 S-Adenosyl-L-methionine + Uroporphyrinogen III <=> 2 S-Adenosyl-L-homocysteine + Precorrin 2 (R03194, EC 2.1.1.107). Catalysed by uroporphyrin-III C-methyltransferase / precorrin-2 dehydrogenase / sirohydrochlorin ferrochelatase: nirE (MARHY3070); uroporphyrin-III C-methyltransferase: nirE (MARHY1740); uroporphyrin-III C-methyltransferase: MARHY0395.
7. Precorrin 2 <=> Sirohydrochlorin. Precorrin 2 + NAD+ <=> Sirohydrochlorin + NADH + H+ (R03947, EC 1.3.1.76). Catalysed by uroporphyrin-III C-methyltransferase / precorrin-2 dehydrogenase / sirohydrochlorin ferrochelatase: nirE.
8. Sirohydrochlorin <=> Siroheme. Siroheme + 2 H+ <=> Fe2+ + Sirohydrochlorin (R02864, EC 4.99.1.4). Catalysed by uroporphyrin-III C-methyltransferase / precorrin-2 dehydrogenase / sirohydrochlorin ferrochelatase: nirE.

Reaction sequence 6
1. Chorismate <=> 4-Hydroxybenzoate. Reaction R01302 (ubiC), as in step 1 of reaction sequence 4.
2. 4-Hydroxybenzoate + all-trans-Polyprenyl diphosphate <=> 4-Hydroxy-3-polyprenylbenzoate. Reaction R05000 (ubiA), as in step 2 of reaction sequence 4.
3. 4-Hydroxy-3-polyprenylbenzoate <=> 2-Polyprenylphenol. Reaction R04985 (ubiD, MARHY0847), as in step 3 of reaction sequence 4.
4. 2-Polyprenylphenol <=> 2-Polyprenyl-6-hydroxyphenol. 2-Polyprenylphenol + Prephenate + Acceptor <=> 2-Polyprenyl-6-hydroxyphenol + Phenylpyruvate + CO2 + Reduced acceptor (R13439, EC 1.97.1.15). Catalysed by 2-(all-trans-polyprenyl)phenol 6-hydroxylase (prephenate) UbiU: yhbU (MARHY3037); 2-(all-trans-polyprenyl)phenol 6-hydroxylase (prephenate) UbiV: yhbV (MARHY3036).
5. 2-Polyprenyl-6-hydroxyphenol <=> 2-Polyprenyl-6-methoxyphenol. Reaction R08769 (ubiG), as in step 5 of reaction sequence 4.
6. 2-Polyprenyl-6-methoxyphenol <=> 2-Methoxy-6-all-trans-polyprenyl-1,4-benzoquinol. 2-Polyprenyl-6-methoxyphenol + Prephenate + Acceptor <=> 2-Methoxy-6-all-trans-polyprenyl-1,4-benzoquinol + Phenylpyruvate + CO2 + Reduced acceptor (R13440, EC 1.97.1.15). Catalysed by 2-(all-trans-polyprenyl)phenol 6-hydroxylase (prephenate) UbiU: yhbU; 2-(all-trans-polyprenyl)phenol 6-hydroxylase (prephenate) UbiV: yhbV.
7. 2-Methoxy-6-all-trans-polyprenyl-1,4-benzoquinol <=> 5-Methoxy-2-methyl-3-(all-trans-polyprenyl)benzene-1,4-diol. Reaction R09737 (ubiE), as in step 7 of reaction sequence 4.
8. 5-Methoxy-2-methyl-3-(all-trans-polyprenyl)benzene-1,4-diol <=> 3-Demethylubiquinol. 5-Methoxy-2-methyl-3-(all-trans-polyprenyl)benzene-1,4-diol + Prephenate + Acceptor <=> 3-Demethylubiquinol + Phenylpyruvate + CO2 + Reduced acceptor (R13441, EC 1.97.1.15). Catalysed by 2-(all-trans-polyprenyl)phenol 6-hydroxylase (prephenate) UbiU: yhbU; 2-(all-trans-polyprenyl)phenol 6-hydroxylase (prephenate) UbiV: yhbV.
9. 3-Demethylubiquinol <=> Ubiquinol. Reaction R12657 (ubiG), as in step 9 of reaction sequence 4.

Reaction sequence 7
1. Phosphoenolpyruvate + D-Erythrose 4-phosphate <=> 2-Dehydro-3-deoxy-D-arabino-heptonate 7-phosphate. Phosphoenolpyruvate + D-Erythrose 4-phosphate + H2O <=> 2-Dehydro-3-deoxy-D-arabino-heptonate 7-phosphate + Orthophosphate (R01826, EC 2.5.1.54). Catalysed by 3-deoxy-7-phosphoheptulonate synthase: aroF (MARHY1741), aroF (MARHY3384); 3-deoxy-7-phosphoheptulonate synthase: aroF (MARHY1384).
2. 2-Dehydro-3-deoxy-D-arabino-heptonate 7-phosphate <=> 3-Dehydroquinate. 2-Dehydro-3-deoxy-D-arabino-heptonate 7-phosphate <=> 3-Dehydroquinate + Orthophosphate (R03083, EC 4.2.3.4). Catalysed by 3-dehydroquinate synthase: aroB (MARHY0703).
3. 3-Dehydroquinate <=> 3-Dehydroshikimate. 3-Dehydroquinate <=> 3-Dehydroshikimate + H2O (R03084, EC 4.2.1.10). Catalysed by 3-dehydroquinate dehydratase II: aroQ (MARHY3326).
4. 3-Dehydroshikimate <=> Shikimate. Shikimate + NADP+ <=> 3-Dehydroshikimate + NADPH + H+ (R02413, EC 1.1.1.25). Catalysed by shikimate dehydrogenase: aroE (MARHY0034).
5. Shikimate <=> Shikimate 3-phosphate. ATP + Shikimate <=> ADP + Shikimate 3-phosphate (R02412, EC 2.7.1.71). Catalysed by shikimate kinase: aroK (MARHY0702), aroK (MARHY1288).
6. Shikimate 3-phosphate <=> 5-O-(1-Carboxyvinyl)-3-phosphoshikimate. Phosphoenolpyruvate + Shikimate 3-phosphate <=> Orthophosphate + 5-O-(1-Carboxyvinyl)-3-phosphoshikimate (R03460, EC 2.5.1.19). Catalysed by cyclohexadieny/prephenate dehydrogenase / 3-phosphoshikimate 1-carboxyvinyltransferase: MARHY2256.
7. 5-O-(1-Carboxyvinyl)-3-phosphoshikimate <=> Chorismate. 5-O-(1-Carboxyvinyl)-3-phosphoshikimate <=> Chorismate + Orthophosphate (R01714, EC 4.2.3.5). Catalysed by chorismate synthase: aroC (MARHY1716).

Reaction sequence 8
1. Chorismate <=> Anthranilate. Chorismate + Ammonia <=> Anthranilate + Pyruvate + H2O (R00985, EC 4.1.3.27). Catalysed by anthranilate synthase component I: trpE (MARHY3416); anthranilate synthase component II: trpG (MARHY3417). Alternatively: Chorismate + L-Glutamine <=> Anthranilate + Pyruvate + L-Glutamate (R00986, EC 4.1.3.27). Catalysed by anthranilate synthase component I: trpE; anthranilate synthase component II: trpG.
2. Anthranilate <=> N-(5-Phospho-D-ribosyl)anthranilate. N-(5-Phospho-D-ribosyl)anthranilate + Diphosphate <=> Anthranilate + 5-Phospho-alpha-D-ribose 1-diphosphate (R01073, EC 2.4.2.18). Catalysed by anthranilate phosphoribosyltransferase: trpD (MARHY3418).
3. N-(5-Phospho-D-ribosyl)anthranilate <=> 1-(2-Carboxyphenylamino)-1-deoxy-D-ribulose 5-phosphate (R03509, EC 5.3.1.24). Catalysed by phosphoribosylanthranilate isomerase: trpF (MARHY1727).
4. 1-(2-Carboxyphenylamino)-1-deoxy-D-ribulose 5-phosphate <=> Indoleglycerol phosphate. 1-(2-Carboxyphenylamino)-1-deoxy-D-ribulose 5-phosphate <=> Indoleglycerol phosphate + CO2 + H2O (R03508, EC 4.1.1.48). Catalysed by indole-3-glycerol phosphate synthase: trpC (MARHY3419).
5. Indoleglycerol phosphate <=> L-Tryptophan. L-Serine + Indoleglycerol phosphate <=> L-Tryptophan + D-Glyceraldehyde 3-phosphate + H2O (R02722, EC 4.2.1.20). Catalysed by tryptophan synthase alpha chain: trpA (MARHY1729); tryptophan synthase beta chain: trpB (MARHY1728); tryptophan synthase beta chain: trpB (MARHY3002).

Reaction sequence 9
1. L-Aspartate <=> 4-Phospho-L-aspartate. ATP + L-Aspartate <=> ADP + 4-Phospho-L-aspartate (R00480, EC 2.7.2.4). Catalysed by aspartate kinase: MARHY0146, lysC (MARHY2320).
2. 4-Phospho-L-aspartate <=> L-Aspartate 4-semialdehyde. L-Aspartate 4-semialdehyde + Orthophosphate + NADP+ <=> 4-Phospho-L-aspartate + NADPH + H+ (R02291, EC 1.2.1.11). Catalysed by aspartate-semialdehyde dehydrogenase: asd (MARHY1723).
3. L-Aspartate 4-semialdehyde <=> L-Homoserine. L-Homoserine + NAD+ <=> L-Aspartate 4-semialdehyde + NADH + H+ (R01773, EC 1.1.1.3). Catalysed by homoserine dehydrogenase: hom (MARHY0943). Alternatively: L-Homoserine + NADP+ <=> L-Aspartate 4-semialdehyde + NADPH + H+ (R01775, EC 1.1.1.3). Catalysed by homoserine dehydrogenase: hom.
4. L-Homoserine <=> O-Phospho-L-homoserine. ATP + L-Homoserine <=> ADP + O-Phospho-L-homoserine (R01771, EC 2.7.1.39). Catalysed by phosphoserine / homoserine phosphotransferase: thrH (MARHY1703).
5. O-Phospho-L-homoserine <=> L-Threonine. O-Phospho-L-homoserine + H2O <=> L-Threonine + Orthophosphate (R01466, EC 4.2.3.1). Catalysed by threonine synthase: thrC (MARHY0944).

Reaction sequence 10
1. 3-Dehydroshikimate <=> 3,4-Dihydroxybenzoate. 3-Dehydroshikimate <=> 3,4-Dihydroxybenzoate + H2O (R01627, EC 4.2.1.118). Catalysed by 3-dehydroshikimate dehydratase: MARHY3427.
2. 3,4-Dihydroxybenzoate => (3,4-Dihydroxybenzoyl)adenylate. ATP + 3,4-Dihydroxybenzoate <=> Diphosphate + (3,4-Dihydroxybenzoyl)adenylate (R12576, EC 6.2.1.62). Catalysed by 3,4-dihydroxybenzoate---[aryl-carrier protein] ligase: MARHY3424.
3. (3,4-Dihydroxybenzoyl)adenylate => 3,4-Dihydroxybenzoyl-[aryl-carrier protein]. (3,4-Dihydroxybenzoyl)adenylate + Aryl-carrier protein <=> AMP + 3,4-Dihydroxybenzoyl-[aryl-carrier protein] (R12577, EC 6.2.1.62). Catalysed by 3,4-dihydroxybenzoate---[aryl-carrier protein] ligase: MARHY3424.
4. New starting compound: Spermidine + Citrate => N-Citryl-spermidine. Spermidine + Citrate + ATP <=> N-Citryl-spermidine + AMP + Diphosphate (R12596, EC 6.3.2.-). Catalysed by spermidine-citrate ligase: MARHY3422.
5. N-Citryl-spermidine => N8,N'8-Citryl-bis(spermidine). N-Citryl-spermidine + Spermidine + ATP <=> N8,N'8-Citryl-bis(spermidine) + AMP + Diphosphate (R12598, EC 6.3.2.-). Catalysed by 3,4-dihydroxybenzoyl-citryl-spermidine/N-citryl-spermidine--spermidine ligase: MARHY3423.
6. N8,N'8-Citryl-bis(spermidine) => N1-(3,4-Dihydroxybenzoyl)-N8,N'8-citryl-bis(spermidine). N8,N'8-Citryl-bis(spermidine) + 3,4-Dihydroxybenzoyl-[aryl-carrier protein] <=> N1-(3,4-Dihydroxybenzoyl)-N8,N'8-citryl-bis(spermidine) + Aryl-carrier protein (R12600). Catalysed by petrobactin synthase: MARHY3426.
7. From the product of step 4: N-Citryl-spermidine + 3,4-Dihydroxybenzoyl-[aryl-carrier protein] => N1-(3,4-Dihydroxybenzoyl)-N8-citryl spermidine. N-Citryl-spermidine + 3,4-Dihydroxybenzoyl-[aryl-carrier protein] <=> N1-(3,4-Dihydroxybenzoyl)-N8-citryl spermidine + Aryl-carrier protein (R12597). Catalysed by petrobactin synthase: MARHY3426.
8. N1-(3,4-Dihydroxybenzoyl)-N8-citryl spermidine => N1-(3,4-Dihydroxybenzoyl)-N8,N'8-citryl-bis(spermidine). N1-(3,4-Dihydroxybenzoyl)-N8-citryl spermidine + Spermidine + ATP <=> N1-(3,4-Dihydroxybenzoyl)-N8,N'8-citryl-bis(spermidine) + AMP + Diphosphate (R12599, EC 6.3.2.-). Catalysed by 3,4-dihydroxybenzoyl-citryl-spermidine/N-citryl-spermidine--spermidine ligase: MARHY3423.
9. N1-(3,4-Dihydroxybenzoyl)-N8,N'8-citryl-bis(spermidine) => Petrobactin. N1-(3,4-Dihydroxybenzoyl)-N8,N'8-citryl-bis(spermidine) + 3,4-Dihydroxybenzoyl-[aryl-carrier protein] <=> Petrobactin + Aryl-carrier protein (R12601). Catalysed by petrobactin synthase: MARHY3426.

Reaction sequence 11
1. 3-Methyl-2-oxobutanoic acid + Acetyl-CoA <=> alpha-Isopropylmalate. alpha-Isopropylmalate + CoA <=> Acetyl-CoA + 3-Methyl-2-oxobutanoic acid + H2O (R01213, EC 2.3.3.13). Catalysed by 2-isopropylmalate synthase: leuA (MARHY0767), leuA (MARHY1577).
2. alpha-Isopropylmalate <=> (2R,3S)-3-Isopropylmalate. alpha-Isopropylmalate <=> 2-Isopropylmaleate + H2O (R03968, EC 4.2.1.33). Catalysed by 3-isopropylmalate/(R)-2-methylmalate dehydratase large subunit: leuC (MARHY1720); 3-isopropylmalate/(R)-2-methylmalate dehydratase small subunit: leuD (MARHY1721). Then: (2R,3S)-3-Isopropylmalate <=> 2-Isopropylmaleate + H2O (R04001, EC 4.2.1.33). Catalysed by 3-isopropylmalate/(R)-2-methylmalate dehydratase large subunit: leuC; 3-isopropylmalate/(R)-2-methylmalate dehydratase small subunit: leuD.
3. (2R,3S)-3-Isopropylmalate => 4-Methyl-2-oxopentanoate. (2R,3S)-3-Isopropylmalate + NAD+ <=> (2S)-2-Isopropyl-3-oxosuccinate + NADH + H+ (R04426, EC 1.1.1.85). Catalysed by 3-isopropylmalate dehydrogenase: leuB (MARHY1722). Then: 4-Methyl-2-oxopentanoate + CO2 <=> (2S)-2-Isopropyl-3-oxosuccinate (R01652). Non-enzymatic.

Reaction sequence 12
1. D-Glucose 1-phosphate <=> dTDP-glucose. dTTP + D-Glucose 1-phosphate <=> Diphosphate + dTDP-glucose (R02328, EC 2.7.7.24). Catalysed by glucose-1-phosphate thymidylyltransferase: rffH (MARHY2521).
2. dTDP-glucose <=> dTDP-4-oxo-6-deoxy-D-glucose. dTDP-glucose <=> dTDP-4-oxo-6-deoxy-D-glucose + H2O (R06513, EC 4.2.1.46). Catalysed by dTDP-glucose 4,6-dehydratase: rffG (MARHY2523).
3. dTDP-4-oxo-6-deoxy-D-glucose <=> dTDP-4-dehydro-beta-L-rhamnose (R06514, EC 5.1.3.13). Catalysed by dTDP-4-dehydrorhamnose 3,5-epimerase: rfbC (MARHY2520).
4. dTDP-4-dehydro-beta-L-rhamnose <=> dTDP-L-rhamnose. dTDP-L-rhamnose + NADP+ <=> dTDP-4-dehydro-beta-L-rhamnose + NADPH + H+ (R02777, EC 1.1.1.133). Catalysed by dTDP-4-dehydrorhamnose reductase: MARHY0861, rfbD (MARHY2522).

Reaction sequence 13
1. L-Serine <=> O-Acetyl-L-serine. L-Serine + Acetyl-CoA <=> O-Acetyl-L-serine + CoA (R00586, EC 2.3.1.30). Catalysed by serine O-acetyltransferase: cysE (MARHY2161).
2. O-Acetyl-L-serine + Hydrogen sulfide <=> L-Cysteine. O-Acetyl-L-serine + Hydrogen sulfide <=> L-Cysteine + Acetate (R00897, EC 2.5.1.47). Catalysed by cysteine synthase: cysK (MARHY3599).

Reaction sequence 14 (genes listed for only part of it)
1. GTP <=> 2,5-Diamino-6-(5-phospho-D-ribosylamino)pyrimidin-4(3H)-one. GTP + 4 H2O <=> Formate + 2,5-Diamino-6-(5-phospho-D-ribosylamino)pyrimidin-4(3H)-one + 2 Orthophosphate (R00425, EC 3.5.4.25). Catalysed by GTP cyclohydrolase II: ribA (MARHY0806); 3,4-dihydroxy 2-butanone 4-phosphate synthase / GTP cyclohydrolase II: ribB_A (MARHY0714).
2. 2,5-Diamino-6-(5-phospho-D-ribosylamino)pyrimidin-4(3H)-one <=> 5-Amino-6-(5'-phosphoribosylamino)uracil. 2,5-Diamino-6-(5-phospho-D-ribosylamino)pyrimidin-4(3H)-one + H2O <=> 5-Amino-6-(5'-phosphoribosylamino)uracil + Ammonia (R03459, EC 3.5.4.26). Catalysed by diaminohydroxyphosphoribosylaminopyrimidine deaminase / 5-amino-6-(5-phosphoribosylamino)uracil reductase: ribD (MARHY0713), MARHY1621.
3. 5-Amino-6-(5'-phosphoribosylamino)uracil <=> 5-Amino-6-(5'-phospho-D-ribitylamino)uracil. 5-Amino-6-(5'-phospho-D-ribitylamino)uracil + NADP+ <=> 5-Amino-6-(5'-phosphoribosylamino)uracil + NADPH + H+ (R03458, EC 1.1.1.193). Catalysed by diaminohydroxyphosphoribosylaminopyrimidine deaminase / 5-amino-6-(5-phosphoribosylamino)uracil reductase: ribD, MARHY1621.
4. 5-Amino-6-(5'-phospho-D-ribitylamino)uracil <=> 5-Amino-6-(1-D-ribitylamino)uracil. Reaction R07280. No gene is listed for this step.
5. New starting compound: D-Ribulose 5-phosphate <=> L-3,4-Dihydroxybutan-2-one 4-phosphate. D-Ribulose 5-phosphate <=> L-3,4-Dihydroxybutan-2-one 4-phosphate + Formate (R07281, EC 4.1.99.12). Catalysed by 3,4-dihydroxy 2-butanone 4-phosphate synthase / GTP cyclohydrolase II: ribB_A.
6. 5-Amino-6-(1-D-ribitylamino)uracil + L-3,4-Dihydroxybutan-2-one 4-phosphate <=> 6,7-Dimethyl-8-(D-ribityl)lumazine. 5-Amino-6-(1-D-ribitylamino)uracil + L-3,4-Dihydroxybutan-2-one 4-phosphate <=> 6,7-Dimethyl-8-(D-ribityl)lumazine + 2 H2O + Orthophosphate (R04457, EC 2.5.1.78). Catalysed by 6,7-dimethyl-8-ribityllumazine synthase: ribE (MARHY0715).
7. 6,7-Dimethyl-8-(D-ribityl)lumazine <=> Riboflavin. 2 6,7-Dimethyl-8-(D-ribityl)lumazine <=> Riboflavin + 5-Amino-6-(1-D-ribitylamino)uracil (R00066, EC 2.5.1.9). Catalysed by riboflavin synthase: ribE (MARHY1365).
8. Riboflavin <=> FMN. ATP + Riboflavin <=> ADP + FMN (R00549, EC 2.7.1.26). Catalysed by riboflavin kinase / FMN adenylyltransferase: ribF (MARHY0732).
9. FMN <=> FAD. ATP + FMN <=> Diphosphate + FAD (R00161, EC 2.7.7.2). Catalysed by riboflavin kinase / FMN adenylyltransferase: ribF.

Reaction sequence 15
1. D-Glyceraldehyde 3-phosphate + Pyruvate <=> 1-Deoxy-D-xylulose 5-phosphate. Pyruvate + D-Glyceraldehyde 3-phosphate <=> 1-Deoxy-D-xylulose 5-phosphate + CO2 (R05636, EC 2.2.1.7). Catalysed by 1-deoxy-D-xylulose-5-phosphate synthase: dxs (MARHY0807).
2. 1-Deoxy-D-xylulose 5-phosphate <=> 2-C-Methyl-D-erythritol 4-phosphate. 2-C-Methyl-D-erythritol 4-phosphate + NADP+ <=> 1-Deoxy-D-xylulose 5-phosphate + NADPH + H+ (R05688, EC 1.1.1.267). Catalysed by 1-deoxy-D-xylulose-5-phosphate reductoisomerase: dxr (MARHY2467).

The pathway described above: Biosynthesis of secondary metabolites - Marinobacter nauticus ATCC 49840
KEGG pathway mhc01110
Class: Pathway map
